Path2Models BMID000000142488: Glycolysis / Gluconeogenesis
Organism: Thioalkalivibrio nitratireducens (strain DSM 14787 / UNIQEM 213 / ALEN2)
33 reactions and 37 genes.
The model assigns no subsystems; reactions are grouped by the KEGG pathway of their KEGG reaction, so a group may be only a fragment of its pathway. Arrows are two-way because the pipeline did not curate directions.

reaction | equation | compartment | EC | gene rule | PMID
D-fructose-1,6-bisphosphate D-glyceraldehyde-3-phosphate-lyase (glycerone-phosphate-forming) | D-fructofuranose 1,6-bisphosphate(4-) ⇌ D-glyceraldehyde 3-phosphate + glycerone phosphate | intracellular | 4.1.2.13 | TVNIR_0344 or TVNIR_3070 | -
D-glyceraldehyde-3-phosphate:NAD+ oxidoreductase (phosphorylating) | H(+) + NADH(2-) + 3-phosphonato-D-glyceroyl phosphate(4-) ⇌ D-glyceraldehyde 3-phosphate + NAD(+) + phosphate | intracellular | 1.2.1.12, 1.2.1.13, 1.2.1.59 | TVNIR_0341 | -
D-glyceraldehyde-3-phosphate aldose-ketose-isomerase | glycerone phosphate ⇌ D-glyceraldehyde 3-phosphate | intracellular | 5.3.1.1 | TVNIR_3128 | -
D-glyceraldehyde-3-phosphate:NADP+ oxidoreductase (phosphorylating) | H(+) + 3-phosphonato-D-glyceroyl phosphate(4-) + NADPH ⇌ NADP(+) + D-glyceraldehyde 3-phosphate + phosphate | intracellular | 1.2.1.13, 1.2.1.59 | TVNIR_0341 | -
(S)-Lactate:NAD+ oxidoreductase | H(+) + NADH(2-) + pyruvate ⇌ (S)-lactate + NAD(+) | intracellular | 1.1.1.27 | TVNIR_2242 | -
enzyme N6-(dihydrolipoyl)lysine:NAD+ oxidoreductase | H(+) + NADH(2-) + Enzyme N6-(lipoyl)lysine ⇌ dihydrolipoylprotein + NAD(+) | intracellular | 1.8.1.4 | TVNIR_2664 or TVNIR_3402 or TVNIR_3783 or TVNIR_3784 or TVNIR_2665 or TVNIR_2666 or TVNIR_2011 or TVNIR_2012 or TVNIR_2013 | -
acetyl-CoA:enzyme N6-(dihydrolipoyl)lysine S-acetyltransferase | dihydrolipoylprotein + acetyl-CoA(4-) ⇌ CoA + [Dihydrolipoyllysine-residue acetyltransferase] S-acetyldihydrolipoyllysine | intracellular | 2.3.1.12 | TVNIR_2665 or TVNIR_2664 or TVNIR_2666 or TVNIR_3402 or TVNIR_2011 or TVNIR_2012 or TVNIR_2013 | -
R03270 | H(+) + [Dihydrolipoyllysine-residue acetyltransferase] S-acetyldihydrolipoyllysine + Thiamine diphosphate ⇌ 2-Hydroxyethyl-ThPP + Enzyme N6-(lipoyl)lysine | intracellular | 1.2.4.1 | TVNIR_2666 or TVNIR_2664 or TVNIR_2665 or TVNIR_3402 or TVNIR_2011 or TVNIR_2012 or TVNIR_2013 | -
pyruvate:thiamin diphosphate acetaldehydetransferase (decarboxylating) | H(+) + H(+) + pyruvate + Thiamine diphosphate ⇌ CO(2) + 2-Hydroxyethyl-ThPP | intracellular | 1.2.4.1, 2.2.1.6, 4.1.1.1 | TVNIR_2666 or TVNIR_1006 or TVNIR_3224 or TVNIR_3225 or TVNIR_2664 or TVNIR_2665 or TVNIR_3402 or TVNIR_2011 or TVNIR_2012 or TVNIR_2013 | -
GTP:oxaloacetate carboxy-lyase (adding GTP;phosphoenolpyruvate-forming) | H(+) + oxaloacetate + GTP ⇌ CO(2) + GDP(2-) + phosphoenolpyruvate | intracellular | 4.1.1.32 | TVNIR_0107 or TVNIR_2810 | -
ITP:oxaloacetate carboxy-lyase (adding ITP; phosphoenolpyruvate-forming) | H(+) + CO(2) + phosphoenolpyruvate + IDP ⇌ ITP(3-) + oxaloacetate | intracellular | 4.1.1.32, 4.1.1.49 | TVNIR_0107 or TVNIR_2810 | -
ATP:oxaloacetate carboxy-lyase (transphosphorylating;phosphoenolpyruvate-forming) | CO(2) + ADP + phosphoenolpyruvate ⇌ ATP + oxaloacetate | intracellular | 4.1.1.49 | TVNIR_0107 or TVNIR_2810 | -
pyruvate:ferredoxin 2-oxidoreductase (CoA-acetylating) | H(+) + CO(2) + reduced ferredoxin + acetyl-CoA(4-) ⇌ CoA + oxidized ferredoxin + pyruvate | intracellular | 1.2.7.-, 1.2.7.1 | TVNIR_2011 or TVNIR_2012 or TVNIR_2013 or TVNIR_2664 or TVNIR_2665 or TVNIR_2666 or TVNIR_3402 | -
ATP:pyruvate 2-O-phosphotransferase | pyruvate + ATP ⇌ H(+) + ADP + phosphoenolpyruvate | intracellular | 2.7.1.40 | TVNIR_0343 or TVNIR_0987 or TVNIR_0872 or TVNIR_3560 or TVNIR_3778 | -
2-phospho-D-glycerate hydro-lyase (phosphoenolpyruvate-forming) | H2O + phosphoenolpyruvate ⇌ 2-phospho-D-glycerate | intracellular | 4.2.1.11 | TVNIR_1888 | -
2-Phospho-D-glycerate 2,3-phosphomutase | 3-phospho-D-glycerate ⇌ 2-phospho-D-glycerate | intracellular | 5.4.2.1, 5.4.2.4 | TVNIR_0467 or TVNIR_3846 | -
ATP:D-fructose-6-phosphate 1-phosphotransferase | H(+) + D-fructofuranose 1,6-bisphosphate(4-) + ADP ⇌ ATP + beta-D-fructofuranose 6-phosphate(2-) | intracellular | 2.7.1.11 | TVNIR_3623 or TVNIR_3771 or TVNIR_1507 or TVNIR_3769 | -
D-Fructose-1,6-bisphosphate 1-phosphohydrolase | H2O + D-fructofuranose 1,6-bisphosphate(4-) ⇌ beta-D-fructofuranose 6-phosphate(2-) + phosphate | intracellular | 3.1.3.11 | TVNIR_1507 or TVNIR_3769 or TVNIR_3623 or TVNIR_3771 | -
alpha-D-Glucose 6-phosphate ketol-isomerase | beta-D-fructofuranose 6-phosphate(2-) ⇌ alpha-D-glucose 6-phosphate(2-) | intracellular | 5.3.1.9 | TVNIR_2808 | -
alpha-D-Glucose 1-phosphate 1,6-phosphomutase | alpha-D-glucose 6-phosphate(2-) ⇌ alpha-D-glucose 1-phosphate(2-) | intracellular | 5.4.2.10, 5.4.2.2, 5.4.2.5, 5.4.2.6, 5.4.2.8 | TVNIR_0061 or TVNIR_1448 | -
alpha-D-Glucose 6-phosphate ketol-isomerase | alpha-D-glucose 6-phosphate(2-) ⇌ beta-D-glucose 6-phosphate(2-) | intracellular | 5.1.3.15, 5.3.1.9 | TVNIR_2808 | -
D-glucose-6-phosphate aldose-ketose-isomerase | beta-D-fructofuranose 6-phosphate(2-) ⇌ beta-D-glucose 6-phosphate(2-) | intracellular | 5.3.1.9 | TVNIR_2808 | -
ATP:beta-D-glucose 6-phosphotransferase | H(+) + beta-D-glucose 6-phosphate(2-) + ADP ⇌ beta-D-glucose + ATP | intracellular | 2.7.1.1, 2.7.1.2 | TVNIR_2210 | -
Polyphosphate:D-glucose 6-phosphotransferase | beta-D-glucose + an oligophosphate ⇌ an oligophosphate + beta-D-glucose 6-phosphate(2-) | intracellular | 2.7.1.63 | TVNIR_2210 | -
Polyphosphate:D-glucose 6-phosphotransferase | an oligophosphate + alpha-D-glucose ⇌ an oligophosphate + alpha-D-glucose 6-phosphate(2-) | intracellular | 2.7.1.63 | TVNIR_2210 | -
ATP:alpha-D-glucose 6-phosphotransferase | H(+) + alpha-D-glucose 6-phosphate(2-) + ADP ⇌ ATP + alpha-D-glucose | intracellular | 2.7.1.1, 2.7.1.2 | TVNIR_2210 | -
alpha-D-Glucose 6-phosphate phosphohydrolase | H2O + alpha-D-glucose 6-phosphate(2-) ⇌ phosphate + alpha-D-glucose | intracellular | 3.1.3.9 | TVNIR_2210 | -
ADP:D-glucose 6-phosphotransferase | H(+) + AMP + alpha-D-glucose 6-phosphate(2-) ⇌ ADP + alpha-D-glucose | intracellular | 2.7.1.147 | TVNIR_2210 | -
ADP:D-glucose 6-phosphotransferase | H(+) + AMP + beta-D-glucose 6-phosphate(2-) ⇌ beta-D-glucose + ADP | intracellular | 2.7.1.147 | TVNIR_2210 | -
ADP:D-fructose-6-phosphate 1-phosphotransferase | H(+) + AMP + D-fructofuranose 1,6-bisphosphate(4-) ⇌ ADP + beta-D-fructofuranose 6-phosphate(2-) | intracellular | 2.7.1.146 | TVNIR_1507 or TVNIR_3623 or TVNIR_3769 or TVNIR_3771 | -
ATP:3-phospho-D-glycerate 1-phosphotransferase | 3-phosphonato-D-glyceroyl phosphate(4-) + ADP ⇌ 3-phospho-D-glycerate + ATP | intracellular | 2.7.2.3 | TVNIR_0342 | -
Acetate:CoA ligase (AMP-forming) | diphosphate(3-) + AMP + acetyl-CoA(4-) ⇌ CoA + acetate + ATP | intracellular | 6.2.1.1 | TVNIR_3100 | -
Acetate:CoA ligase (ADP-forming) | CoA + acetate + ATP ⇌ acetyl-CoA(4-) + ADP + phosphate | intracellular | 6.2.1.13 | TVNIR_3100 | -